87883.148 (emmamglass/ProbioticsAndWomensHealth): Porphyrin and chlorophyll metabolism
Organism: Burkholderia multivorans
46 reactions and 64 genes.
The model file names no subsystems; reactions are grouped by the subsystem or pathway that their identifiers have in BiGG, VMH, KEGG or MetaCyc, so a group may be only a fragment of its pathway.
Identifiers like bmj:BMULJ_02177 are KEGG genes, often of other species, which seem to stand in for this genome's matching genes.

1. Ferroxidase, Iron Ii:Oxygen Oxidoreductase, EC 1.16.3.1
   4 Fe2+ + O2 + 4 H+ <=> 4 fe3 + 2 H2O  (cytosol)
   Genes: bmj:BMULJ_02177 or magq:MGMAQ_2172 or bmul:NP80_1632 or mxa:MXAN_3420

2. (S)-4-Amino-5-oxopentanoate 4,5-aminomutase, EC 5.4.3.8
   L-Glutamate1-semialdehyde <=> 5-Aminolevulinate  (cytosol)
   Genes: bmul:NP80_1050 or snr:SNOUR_37845 or bmul:NP80_3333

3. 5-Aminolevulinate hydro-lyase(adding 5-aminolevulinate and, EC 4.2.1.24
   2 5-Aminolevulinate => Porphobilinogen + 2 H2O + H+  (cytosol)
   Genes: brad:BF49_6537 or bmul:NP80_422

4. (4-[2-carboxyethyl]-3-[carboxymethyl]pyrrol-2-yl)methyltransferase (hydrolysing), EC 2.5.1.61, 4.3.1.8
   H2O + 4 Porphobilinogen => 4 NH3 + Hydroxymethylbilane  (cytosol)
   Genes: bmul:NP80_2569

5. Hydroxymethylbilane hydro-lyase(cyclizing), EC 4.2.1.75
   Hydroxymethylbilane <=> UroporphyrinogenIII + H2O  (cytosol)
   Genes: bmul:NP80_2568

6. Uroporphyrinogen Methyltransferase, EC 2.1.1.107
   2 S-Adenosyl-L-methionine + UroporphyrinogenIII <=> Precorrin 2 + 2 S-Adenosyl-homocysteine + H+  (cytosol)
   Genes: bmul:NP80_2568 or xct:J151_02316 or bmu:Bmul_1585 or bmul:NP80_2614 or bmul:NP80_4470

7. S-adenosyl-L-methionine:precorrin-4 C11 methyltransferase, EC 2.1.1.133
   Precorrin 4 + S-Adenosyl-L-methionine <=> Precorrin 5 + S-Adenosyl-homocysteine + H+  (cytosol)
   Genes: bmul:NP80_1768

8. Precorrin-4 C11-Methyltransferase, EC 2.1.1.133
   Cobalt-precorrin 4 + S-Adenosyl-L-methionine <=> Cobalt-precorrin 5 + S-Adenosyl-homocysteine  (cytosol)
   Genes: bmul:NP80_1768

9. S-Adenosyl-L-methionine:precorrin-4 C20-methyltransferase, EC 2.1.1.130
   S-Adenosyl-L-methionine + Precorrin 2 <=> Precorrin 3A + S-Adenosyl-homocysteine + H+  (cytosol)
   Genes: bmul:NP80_1762

10. S-adenosyl-L-methionine:cobalt-factor-II C20-methyltransferase, EC 2.1.1.151
   S-Adenosyl-L-methionine + Cobalt-precorrin 2 <=> Cobalt-factor III + S-Adenosyl-homocysteine + H+  (cytosol)
   Genes: bmul:NP80_1762

11. S-Adenosyl-L-methionine:precorrin-3B C17-methyltransferase, EC 2.1.1.131
   Precorrin 3B + S-Adenosyl-L-methionine <=> Precorrin 4 + S-Adenosyl-homocysteine + 2 H+  (cytosol)
   Genes: sulz:C1J03_01445 or bmul:NP80_1761

12. precorrin-3B C17-methyltransferase, EC 2.1.1.131
   Cobalt-precorrin 3 + S-Adenosyl-L-methionine <=> Cobalt-precorrin 4 + S-Adenosyl-homocysteine + H+  (cytosol)
   Genes: sulz:C1J03_01445 or bmul:NP80_1761

13. S-Adenosyl-L-Methionine:Cobalt-Precorrin-5B (C1)-Methyltransferase, EC 2.1.1.195
   Cobalt-precorrin 5B + S-Adenosyl-L-methionine <=> S-Adenosyl-homocysteine + H+ + Cobalt-precorrin 6  (cytosol)
   Genes: bmul:NP80_1766 or pth:PTH_0951 or fpr:FP2_02770

14. S-Adenosyl-L-Methionine:1-Precorrin-6Y C5,15-Methyltransferase (C-12-Decarboxylating), EC 2.1.1.132
   Precorrin 6B + 2 S-Adenosyl-L-methionine <=> Precorrin 8 + CO2 + 2 S-Adenosyl-homocysteine + 2 H+  (cytosol)
   Genes: bmul:NP80_1765

15. Precorrin 8X 11,12-methylmutase, EC 5.4.1.2, 5.4.99.61
   Precorrin 8 + 3 H+ <=> Hydrogenobyrinate  (cytosol)
   Genes: acy:Anacy_5827 or bmk:DM80_3325

16. rxn06887, EC 6.3.5.9
   2 H2O + 2 ATP + 2 L-Glutamine + Hydrogenobyrinate <=> 2 ADP + 2 Phosphate + 2 L-Glutamate + 2 H+ + Hydrogenobyrinate diamide  (cytosol)
   Genes: bmul:NP80_1743

17. adenosylcobyric acid synthase (glutamine-hydrolysing), EC 6.3.5.10
   Adenosyl cobyrinate diamide + 4 H2O + 4 ATP + 4 L-Glutamine <=> Adenosylcobyric acid + 4 ADP + 4 Phosphate + 4 L-Glutamate + 4 H+  (cytosol)
   Genes: bmk:DM80_2518 or dvn:HQ394_03735

18. Cobyrinate:L-Glutamine Amido-Ligase (Adp-Forming), EC 6.3.5.11
   2 H2O + 2 ATP + 2 L-Glutamine + Cobyrinate <=> 2 ADP + 2 Phosphate + 2 L-Glutamate + 2 H+ + Cob(II)yrinate diamide  (cytosol)
   Genes: bmul:NP80_1743

19. Hydrogenobyrinic-Acid-A,C-Diamide:Cobalt Cobalt-Ligase (Adp-Forming), EC 6.6.1.2
   Hydrogenobyrinate diamide + H2O + ATP + Co2+ <=> Cob(II)yrinate diamide + ADP + Phosphate + 5 H+  (cytosol)
   Genes: bmul:NP80_1749 or bmul:NP80_4100 or bmul:NP80_4101

20. Adenosylcobinamide-Phosphate Synthase, EC 6.3.1.10
   (R)-1-Aminopropan-2-yl phosphate + ATP + Adenosylcobyric acid <=> ADP + Phosphate + H+ + Adenosyl cobinamide phosphate  (cytosol)
   Genes: bmul:NP80_2593 or bmul:NP80_1175 or bmul:NP80_2592

21. rxn04413, EC 2.7.1.156
   Adenosyl cobinamide + GTP <=> Adenosyl cobinamide phosphate + GDP + H+  (cytosol)
   Genes: bmul:NP80_2591

22. Adenosyl cobinamide phosphate guanyltransferase, EC 2.7.7.62
   GTP + Adenosyl cobinamide phosphate <=> Adenosylcobinamide-GDP + PPi  (cytosol)
   Genes: bmul:NP80_2591

23. Cobs, EC 2.7.8.26
   alpha-Ribazole + Adenosylcobinamide-GDP <=> H+ + GMP + Calomide  (cytosol)
   Genes: bmj:BMULJ_02416

24. Atp:Cob(I)Alamin Co-Beta-Adenosyltransferase, EC 2.5.1.17
   Cbl + ATP <=> Calomide + Triphosphate  (cytosol)
   Genes: tto:Thethe_02117 or bmul:NP80_768 or bmj:BMULJ_01656

25. ATP:cobinamide Cobeta-adenosyltransferase, EC 2.5.1.17
   Cobinamide + ATP <=> Triphosphate + Adenosyl cobinamide  (cytosol)
   Genes: tto:Thethe_02117 or bmul:NP80_768 or bmj:BMULJ_01656

26. ATP:cob(I)yrinic acid-a,c-diamide Cobeta-adenosyltransferase, EC 2.5.1.17
   Cob(I)yrinate diamide + ATP <=> Adenosyl cobyrinate diamide + Triphosphate  (cytosol)
   Genes: tto:Thethe_02117 or bmul:NP80_768 or bmj:BMULJ_01656

27. Adenosyl cobinamide kinase, EC 2.7.1.156
   Adenosyl cobinamide + ATP <=> Adenosyl cobinamide phosphate + ADP + H+  (cytosol)
   Genes: bmul:NP80_2591

28. adenosylcobyric acid:(R)-1-aminopropan-2-ol ligase (ADP-forming), EC 6.3.1.10
   1-Aminopropan-2-ol + ATP + Adenosylcobyric acid <=> ADP + Phosphate + H+ + Adenosyl cobinamide  (cytosol)
   Genes: bmul:NP80_2593 or bmul:NP80_1175 or bmul:NP80_2592

29. precorrin-6A reductase, EC 1.3.1.54
   Cobalt-precorrin 6 + NADPH + 2 H+ <=> Cobalt-precorrin 6B + NADP  (cytosol)
   Genes: bmul:NP80_1767

30. precorrin-3A,NADH:oxygen oxidoreductase (20-hydroxylating), EC 1.14.13.83
   Precorrin 3A + NADH + O2 + 2 H+ <=> Precorrin 3B + H2O + NAD  (cytosol)
   Genes: bmu:Bmul_1568

31. Cobalt-Precorrin5A Hydrolase, EC 3.7.1.12
   H2O + Cobalt-precorrin 5 <=> H+ + Acetaldehyde + Cobalt-precorrin 5B  (cytosol)
   Genes: bmul:NP80_1761 or bmul:NP80_1745

32. Uroporphyrinogen Iii Decarboxylase, EC 4.1.1.37
   4 H+ + UroporphyrinogenIII => 4 CO2 + CoproporphyrinogenIII  (cytosol)
   Genes: bmu:Bmul_0112

33. Coproporphyrinogen-Iii:S-Adenosyl-L-Methionine Oxidoreductase(Decarboxylating), EC 1.3.98.3, 1.3.99.22
   2 S-Adenosyl-L-methionine + CoproporphyrinogenIII <=> ProtoporphyrinogenIX + 2 5'-Deoxyadenosine + 2 CO2 + 2 L-Methionine  (cytosol)
   Genes: bmul:NP80_920 or cap:CLDAP_23350

34. Coproporphyrinogen Iii Oxidase, EC 1.3.3.3
   O2 + 2 H+ + CoproporphyrinogenIII => 2 H2O + 2 CO2 + ProtoporphyrinogenIX  (cytosol)
   Genes: bmul:NP80_2418

35. Anaerobic Cobalt Chelatase, EC 4.99.1.3
   Co2+ + Sirohydrochlorin <=> Cobalt-precorrin 2 + 2 H+  (cytosol)
   Genes: bmul:NP80_2613 or cfus:CYFUS_006241 or kal:KALB_1452

36. precorrin-6Y:NADP+ oxidoreductase, EC 1.3.1.54
   Precorrin 6B + NADP <=> Precorrin 6A + NADPH + H+  (cytosol)
   Genes: bmul:NP80_1767

37. Magnesium-protoporphyrin IX chelatase, EC 6.6.1.1
   Mg + Protoporphyrin + H2O + ATP <=> Mg-protoporphyrin IX + ADP + Phosphate + 3 H+  (cytosol)
   Genes: paut:Pdca_14000 or pdx:Psed_1493 or halo:BWR19_06590 or bmul:NP80_1750

38. CobT, EC 2.4.2.21
   Dimethylbenzimidazole + Nicotinate ribonucleotide <=> H+ + Niacin + alpha-Ribazole 5'-phosphate  (cytosol)
   Genes: bpl:BURPS1106A_1037 or bmul:NP80_2597 or haxi:HAALTHF_42550n or bpsa:BBU_1201

39. alpha-ribazole 5-phosphate phosphatase, EC 3.1.3.73
   alpha-Ribazole 5'-phosphate + H2O => alpha-Ribazole + Phosphate  (cytosol)
   Genes: ace:Acel_0902 or kre:GWK63_00375 or bmul:NP80_2595

40. precorrin-8X methylmutase, EC 5.4.1.2, 5.4.99.60
   Cobalt-precorrin 8 <=> Cobyrinate + H+  (cytosol)
   Genes: acy:Anacy_5827 or bmk:DM80_3325

41. chlorophyllide-a:NADP+ oxidoreductase, EC 1.3.1.75
   Divinylprotochlorophyllide + NADPH + H+ <=> Protochlorophyllide + NADP  (cytosol)
   Genes: cte:CT1063

42. Atp-Dependent Ferredoxin:Protochlorophyllide-A 7,8-Oxidoreductase, EC 1.18.-.-, 1.3.7.7
   H2O + ATP + H+ + Protochlorophyllide <=> ADP + Phosphate + Chlorophyllide  (cytosol)
   Genes: paa:Paes_2027

43. 4VCR, EC 1.3.1.75
   Chlorophyllide + NADP <=> Divinyl chlorophyllide a + NADPH + H+  (cytosol)
   Genes: cte:CT1063

44. RXN-10642, EC 4.1.1.37
   UroporphyrinogenI + 4 H+ => CoproporphyrinogenI + 4 CO2  (cytosol)
   Genes: bmu:Bmul_0112

45. FCLT, EC 4.99.1.1
   Protoporphyrin + Fe2+ <=> Heme + 2 H+  (cytosol)
   Genes: bmul:NP80_780

46. Heme O Biosynthesis, EC 2.5.1.-
   H2O + Heme + Farnesyldiphosphate <=> hemeO + PPi + H+  (cytosol)
   Genes: bmj:BMULJ_02790

Genes: bmul:NP80_2591, bmj:BMULJ_02177, magq:MGMAQ_2172, bmul:NP80_1632, mxa:MXAN_3420, bmul:NP80_1050, snr:SNOUR_37845, bmul:NP80_3333, bmul:NP80_920, cap:CLDAP_23350, bmul:NP80_2613, cfus:CYFUS_006241, kal:KALB_1452, bmul:NP80_1768, bmu:Bmul_1568, bmk:DM80_2518, dvn:HQ394_03735, bmul:NP80_1749, bmul:NP80_4100, bmul:NP80_4101, bmul:NP80_2568, xct:J151_02316, bmu:Bmul_1585, bmul:NP80_2614, bmul:NP80_4470, brad:BF49_6537, bmul:NP80_422, ace:Acel_0902, kre:GWK63_00375, bmul:NP80_2595, bmul:NP80_1767, bmul:NP80_2593, bmul:NP80_1175, bmul:NP80_2592, paut:Pdca_14000, pdx:Psed_1493, halo:BWR19_06590, bmul:NP80_1750, bmul:NP80_1762, bpl:BURPS1106A_1037, bmul:NP80_2597, haxi:HAALTHF_42550n, bpsa:BBU_1201, acy:Anacy_5827, bmk:DM80_3325, tto:Thethe_02117, bmul:NP80_768, bmj:BMULJ_01656, bmj:BMULJ_02416, bmul:NP80_2418, sulz:C1J03_01445, bmul:NP80_1761, bmul:NP80_1766, pth:PTH_0951, fpr:FP2_02770, bmul:NP80_1743, cte:CT1063, bmu:Bmul_0112, bmul:NP80_780, bmul:NP80_1745, paa:Paes_2027, bmul:NP80_2569, bmj:BMULJ_02790, bmul:NP80_1765